Inositol phosphate metabolism in an organism or community that the file does not name
Subsystem of SRR9205921.asm1 (Gibbons-Lab/2021_microbiome_course_data), a genome-scale metabolic model of an organism or community that the file does not name. It holds 3 reactions and 3 genes.
The model file names no subsystems; reactions are grouped by the subsystem or pathway that their identifiers have in BiGG, VMH, KEGG or MetaCyc, so a group may be only a fragment of its pathway.

- D-Glucose 6-phosphate -> 1D-myo-Inositol 1-phosphate in the cytosol. Myo Inositol 1 phosphate synthase (EC 5.5.1.4), encoded by k141_88_46. MetaNetX MNXR101571.
- D-Glucose 6-phosphate <-> 1D-myo-Inositol 3-phosphate in the cytosol. 1D-myo-inositol-3-phosphate lyase (isomerizing) (EC 5.5.1.4), encoded by k141_88_46. Rhea 10716, 10717; KEGG R07324; MetaNetX MNXR101575.
- H2O + 1D-myo-Inositol 3-phosphate -> Myo-Inositol + Phosphate in the cytosol. 1D-myo-Inositol 3-phosphate phosphohydrolase (EC 3.1.3.25), encoded by k141_135_7 or k141_75_15. Rhea 30739, 30740; KEGG R01187; MetaNetX MNXR101574.